Microbial metabolism in diverse environments - Sphingomonas panacis (part 1 of 2)
KEGG pathway span01120
Organism: Sphingomonas panacis (Prokaryotes > Bacteria > Alphaproteobacteria > Sphingomonas)
Projected from a reference pathway through KEGG orthologs, so not all of it need apply to this organism.
Class: Pathway map

Pentose phosphate pathway (Pentose phosphate cycle) (module M00004, complete in this genome)
(1) beta-D-Glucose 6-phosphate <=> D-Glucono-1,5-lactone 6-phosphate. beta-D-Glucose 6-phosphate + NADP+ <=> D-Glucono-1,5-lactone 6-phosphate + NADPH + H+ (R02736, EC 1.1.1.363, 1.1.1.49). Catalysed by glucose-6-phosphate 1-dehydrogenase: AWL63_05390, AWL63_13775. Alternatively: beta-D-Glucose 6-phosphate + NAD+ <=> D-Glucono-1,5-lactone 6-phosphate + NADH + H+ (R10907, EC 1.1.1.363). Catalysed by glucose-6-phosphate 1-dehydrogenase: AWL63_05390, AWL63_13775.
(2) D-Glucono-1,5-lactone 6-phosphate <=> 6-Phospho-D-gluconate. D-Glucono-1,5-lactone 6-phosphate + H2O <=> 6-Phospho-D-gluconate (R02035, EC 3.1.1.31). Catalysed by 6-phosphogluconolactonase: AWL63_13770.
(3) 6-Phospho-D-gluconate <=> D-Ribulose 5-phosphate. 6-Phospho-D-gluconate + NADP+ <=> D-Ribulose 5-phosphate + CO2 + NADPH + H+ (R01528, EC 1.1.1.44). Catalysed by 6-phosphogluconate dehydrogenase: AWL63_02480. Alternatively: 6-Phospho-D-gluconate + NAD+ <=> D-Ribulose 5-phosphate + CO2 + NADH + H+ (R10221, EC 1.1.1.343). Catalysed by 6-phosphogluconate dehydrogenase: AWL63_02480.
(4) D-Ribulose 5-phosphate <=> D-Xylulose 5-phosphate (R01529, EC 5.1.3.1). Catalysed by ribulose-phosphate 3-epimerase: AWL63_05820.
(5) From the product of step 3: D-Ribulose 5-phosphate <=> D-Ribose 5-phosphate. D-Ribose 5-phosphate <=> D-Ribulose 5-phosphate (R01056, EC 5.3.1.6). Catalysed by ribose 5-phosphate isomerase A: AWL63_02495; ribose 5-phosphate isomerase B: AWL63_01310.
(6) D-Ribose 5-phosphate + D-Xylulose 5-phosphate <=> Sedoheptulose 7-phosphate + D-Glyceraldehyde 3-phosphate. Sedoheptulose 7-phosphate + D-Glyceraldehyde 3-phosphate <=> D-Ribose 5-phosphate + D-Xylulose 5-phosphate (R01641, EC 2.2.1.1). Catalysed by transketolase: AWL63_00220, AWL63_00225, AWL63_02490.
(7) Sedoheptulose 7-phosphate + D-Glyceraldehyde 3-phosphate <=> D-Erythrose 4-phosphate + D-Fructose 6-phosphate (R08575, EC 2.2.1.2). Catalysed by transaldolase: AWL63_02485.
(8) D-Erythrose 4-phosphate + D-Xylulose 5-phosphate <=> D-Fructose 6-phosphate + D-Glyceraldehyde 3-phosphate. D-Fructose 6-phosphate + D-Glyceraldehyde 3-phosphate <=> D-Erythrose 4-phosphate + D-Xylulose 5-phosphate (R01067, EC 2.2.1.1). Catalysed by transketolase: AWL63_00220, AWL63_00225, AWL63_02490.
(9) D-Fructose 6-phosphate <=> alpha-D-Glucose 6-phosphate. alpha-D-Glucose 6-phosphate <=> D-Fructose 6-phosphate (R13199, EC 5.3.1.9). Catalysed by glucose-6-phosphate isomerase: AWL63_01220.
(10) alpha-D-Glucose 6-phosphate <=> beta-D-Glucose 6-phosphate (R02739, EC 5.3.1.9). Catalysed by glucose-6-phosphate isomerase: AWL63_01220.

Methylcitrate cycle (module M00982, complete in this genome)
(1) Oxaloacetate + Propanoyl-CoA <=> 2-Methylcitrate. 2-Methylcitrate + CoA <=> Propanoyl-CoA + Oxaloacetate + H2O (R00931, EC 2.3.3.5). Catalysed by 2-methylcitrate synthase: AWL63_20180.
(2) 2-Methylcitrate <=> 2-Methyl-trans-aconitate. 2-Methylcitrate <=> 2-Methyl-trans-aconitate + H2O (R11263, EC 4.2.1.117). Catalysed by 2-methylcitrate dehydratase (2-methyl-trans-aconitate forming): AWL63_20190.
(3) 2-Methyl-trans-aconitate <=> (Z)-But-2-ene-1,2,3-tricarboxylate (R11264, EC 5.3.3.-). Catalysed by 2-methylaconitate isomerase: AWL63_20185.
(4) (Z)-But-2-ene-1,2,3-tricarboxylate <=> (2S,3R)-3-Hydroxybutane-1,2,3-tricarboxylate. (2S,3R)-3-Hydroxybutane-1,2,3-tricarboxylate <=> (Z)-But-2-ene-1,2,3-tricarboxylate + H2O (R04425, EC 4.2.1.99). Catalysed by aconitate hydratase A / 2-methylisocitrate dehydratase: AWL63_12120.
(5) (2S,3R)-3-Hydroxybutane-1,2,3-tricarboxylate <=> Succinate. (2S,3R)-3-Hydroxybutane-1,2,3-tricarboxylate <=> Pyruvate + Succinate (R00409, EC 4.1.3.30). Catalysed by isocitrate/methylisocitrate lyase: AWL63_04395; methylisocitrate lyase: AWL63_20175.
(6) Succinate <=> Fumarate. Quinone + Succinate <=> Hydroquinone + Fumarate (R02164, EC 1.3.5.1). Catalysed by succinate dehydrogenase flavoprotein subunit: AWL63_02025; succinate dehydrogenase iron-sulfur subunit: AWL63_01995; succinate dehydrogenase cytochrome b subunit: AWL63_02015; succinate dehydrogenase membrane anchor subunit: AWL63_02020.
(7) Fumarate <=> (S)-Malate. (S)-Malate <=> Fumarate + H2O (R01082, EC 4.2.1.2). Catalysed by fumarate hydratase, class I: AWL63_09205; fumarate hydratase, class II: AWL63_11120.
(8) (S)-Malate <=> Oxaloacetate. (S)-Malate + NAD+ <=> Oxaloacetate + NADH + H+ (R00342, EC 1.1.1.37). Catalysed by malate dehydrogenase: AWL63_01975.

Entner-Doudoroff pathway, glucose-6P => glyceraldehyde-3P + pyruvate (module M00008, complete in this genome)
(1) beta-D-Glucose 6-phosphate <=> D-Glucono-1,5-lactone 6-phosphate. Reaction R02736 (AWL63_05390, AWL63_13775), as in step 1 of module M00004.
(2) D-Glucono-1,5-lactone 6-phosphate <=> 6-Phospho-D-gluconate. Reaction R02035 (AWL63_13770), as in step 2 of module M00004.
(3) 6-Phospho-D-gluconate <=> 2-Dehydro-3-deoxy-6-phospho-D-gluconate. 6-Phospho-D-gluconate <=> 2-Dehydro-3-deoxy-6-phospho-D-gluconate + H2O (R02036, EC 4.2.1.12). Catalysed by phosphogluconate dehydratase: AWL63_13765.
(4) 2-Dehydro-3-deoxy-6-phospho-D-gluconate <=> D-Glyceraldehyde 3-phosphate + Pyruvate (R05605, EC 4.1.2.14). Catalysed by 2-dehydro-3-deoxyphosphogluconate aldolase / (4S)-4-hydroxy-2-oxoglutarate aldolase: AWL63_13755.

Assimilatory sulfate reduction, sulfate => H2S (module M00176, complete in this genome)
(1) Sulfate <=> Adenylyl sulfate. ATP + Sulfate <=> Diphosphate + Adenylyl sulfate (R00529, EC 2.7.7.4). Catalysed by bifunctional enzyme CysN/CysC: AWL63_12405; sulfate adenylyltransferase subunit 2: AWL63_12410.
(2) Adenylyl sulfate <=> 3'-Phosphoadenylyl sulfate. ATP + Adenylyl sulfate <=> ADP + 3'-Phosphoadenylyl sulfate (R00509, EC 2.7.1.25). Catalysed by bifunctional enzyme CysN/CysC: AWL63_12405.
(3) 3'-Phosphoadenylyl sulfate <=> Sulfite. Thioredoxin + 3'-Phosphoadenylyl sulfate <=> Thioredoxin disulfide + Sulfite + Adenosine 3',5'-bisphosphate (R02021, EC 1.8.4.8). Catalysed by phosphoadenosine phosphosulfate reductase: AWL63_20800.
(4) Sulfite <=> Hydrogen sulfide. Hydrogen sulfide + 3 NADP+ + 3 H2O <=> Sulfite + 3 NADPH + 3 H+ (R00858, EC 1.8.1.2). Catalysed by sulfite reductase (NADPH) flavoprotein alpha-component: AWL63_04410; sulfite reductase (NADPH) hemoprotein beta-component: AWL63_20790.

Assimilatory nitrate reduction, nitrate => ammonia (module M00531, complete in this genome)
(1) Nitrate <=> Nitrite. Nitrite + Acceptor + H2O <=> Nitrate + Reduced acceptor (R00798, EC 1.7.99.-). Catalysed by assimilatory nitrate reductase catalytic subunit: AWL63_07465.
(2) Nitrite <=> Ammonia. Ammonia + 3 NAD+ + 2 H2O <=> Nitrite + 3 NADH + 3 H+ (R00787, EC 1.7.1.4). Catalysed by nitrite reductase [NAD(P)H] small subunit: AWL63_07470; nitrite reductase [NAD(P)H] large subunit: AWL63_07475. Alternatively: Ammonia + 3 NADP+ + 2 H2O <=> Nitrite + 3 NADPH + 3 H+ (R00789, EC 1.7.1.4). Catalysed by nitrite reductase [NAD(P)H] small subunit: AWL63_07470; nitrite reductase [NAD(P)H] large subunit: AWL63_07475.

Phosphate acetyltransferase-acetate kinase pathway, acetyl-CoA => acetate (module M00579, complete in this genome)
(1) Acetyl-CoA <=> Acetyl phosphate. Acetyl-CoA + Orthophosphate <=> CoA + Acetyl phosphate (R00230, EC 2.3.1.8). Catalysed by phosphate acetyltransferase: AWL63_23005.
(2) Acetyl phosphate <=> Acetate. ATP + Acetate <=> ADP + Acetyl phosphate (R00315, EC 2.7.2.1). Catalysed by acetate kinase: AWL63_10985, AWL63_23010.

CAM (Crassulacean acid metabolism), light (module M00169, complete in this genome)
(1) (S)-Malate <=> Pyruvate + CO2. (S)-Malate + NADP+ <=> Pyruvate + CO2 + NADPH + H+ (R00216, EC 1.1.1.40). Catalysed by malate dehydrogenase (oxaloacetate-decarboxylating)(NADP+): AWL63_05255.
(2) Pyruvate <=> Phosphoenolpyruvate. ATP + Pyruvate + Orthophosphate <=> AMP + Phosphoenolpyruvate + Diphosphate (R00206, EC 2.7.9.1). Catalysed by pyruvate, orthophosphate dikinase: AWL63_14220.

Reductive pentose phosphate cycle (Calvin cycle) (module M00165, partly present)
(1) CO2 + D-Ribulose 1,5-bisphosphate <=> 3-Phospho-D-glycerate. Reaction R00024. No gene is listed for this step.
(2) 3-Phospho-D-glycerate <=> 3-Phospho-D-glyceroyl phosphate. ATP + 3-Phospho-D-glycerate <=> ADP + 3-Phospho-D-glyceroyl phosphate (R01512, EC 2.7.2.3). Catalysed by phosphoglycerate kinase: pgk (AWL63_21785).
(3) 3-Phospho-D-glyceroyl phosphate <=> D-Glyceraldehyde 3-phosphate. D-Glyceraldehyde 3-phosphate + Orthophosphate + NAD+ <=> 3-Phospho-D-glyceroyl phosphate + NADH + H+ (R01061, EC 1.2.1.12). Catalysed by glyceraldehyde 3-phosphate dehydrogenase (phosphorylating): gapA (AWL63_21790).
(4) D-Glyceraldehyde 3-phosphate <=> Glycerone phosphate (R01015, EC 5.3.1.1). Catalysed by triosephosphate isomerase (TIM): AWL63_21115.
(5) D-Glyceraldehyde 3-phosphate + Glycerone phosphate <=> D-Fructose 1,6-bisphosphate. D-Fructose 1,6-bisphosphate <=> Glycerone phosphate + D-Glyceraldehyde 3-phosphate (R01068, EC 4.1.2.13). Catalysed by fructose-bisphosphate aldolase, class I: AWL63_21775.
(6) D-Fructose 1,6-bisphosphate <=> D-Fructose 6-phosphate. D-Fructose 1,6-bisphosphate + H2O <=> D-Fructose 6-phosphate + Orthophosphate (R00762, EC 3.1.3.11). Catalysed by fructose-1,6-bisphosphatase II / sedoheptulose-1,7-bisphosphatase: glpX (AWL63_21560).
(7) D-Fructose 6-phosphate + D-Glyceraldehyde 3-phosphate <=> D-Erythrose 4-phosphate + D-Xylulose 5-phosphate. Reaction R01067 (AWL63_00220, AWL63_00225, AWL63_02490), as in step 8 of module M00004.
(8) D-Erythrose 4-phosphate + Glycerone phosphate <=> Sedoheptulose 1,7-bisphosphate. Sedoheptulose 1,7-bisphosphate <=> Glycerone phosphate + D-Erythrose 4-phosphate (R01829, EC 4.1.2.13). Catalysed by fructose-bisphosphate aldolase, class I: AWL63_21775.
(9) From the product of step 7: D-Erythrose 4-phosphate + D-Fructose 6-phosphate <=> Sedoheptulose 7-phosphate + D-Glyceraldehyde 3-phosphate. Reaction R08575 (AWL63_02485), as in step 7 of module M00004.
(10) From the product of step 8: Sedoheptulose 1,7-bisphosphate <=> Sedoheptulose 7-phosphate. Sedoheptulose 1,7-bisphosphate + H2O <=> Sedoheptulose 7-phosphate + Orthophosphate (R01845, EC 3.1.3.11, 3.1.3.37). Catalysed by fructose-1,6-bisphosphatase II / sedoheptulose-1,7-bisphosphatase: glpX.
(11) Sedoheptulose 7-phosphate + D-Glyceraldehyde 3-phosphate <=> D-Ribose 5-phosphate + D-Xylulose 5-phosphate. Reaction R01641 (AWL63_00220, AWL63_00225, AWL63_02490), as in step 6 of module M00004.
(12) D-Ribose 5-phosphate <=> D-Ribulose 5-phosphate. Reaction R01056 (AWL63_02495, AWL63_01310), as in step 5 of module M00004.
(13) From the product of step 11: D-Xylulose 5-phosphate <=> D-Ribulose 5-phosphate. Reaction R01529 (AWL63_05820), as in step 4 of module M00004.
(14) D-Ribulose 5-phosphate <=> D-Ribulose 1,5-bisphosphate. Reaction R01523. No gene is listed for this step.

Reductive citrate cycle (Arnon-Buchanan cycle) (module M00173, partly present)
(1) Acetyl-CoA <=> Pyruvate. Reaction R01196 or R10866. No gene is listed for this step.
(2) Pyruvate <=> Phosphoenolpyruvate. Reaction R00206 (AWL63_14220), as in step 2 of module M00169.
(3) Phosphoenolpyruvate <=> Oxaloacetate. Orthophosphate + Oxaloacetate <=> H2O + Phosphoenolpyruvate + CO2 (R00345, EC 4.1.1.31). Catalysed by phosphoenolpyruvate carboxylase: AWL63_03880.
(4) Oxaloacetate <=> (S)-Malate. Reaction R00342 (AWL63_01975), as in step 8 of module M00982.
(5) (S)-Malate <=> Fumarate. Reaction R01082 (AWL63_09205, AWL63_11120), as in step 7 of module M00982.
(6) Fumarate <=> Succinate. Reaction R02164 (AWL63_02025, AWL63_01995, AWL63_02015, AWL63_02020), as in step 6 of module M00982.
(7) Succinate <=> Succinyl-CoA. ATP + Succinate + CoA <=> ADP + Orthophosphate + Succinyl-CoA (R00405, EC 6.2.1.5). Catalysed by succinyl-CoA synthetase alpha subunit: AWL63_01970; succinyl-CoA synthetase beta subunit: sucC (AWL63_05680).
(8) Succinyl-CoA <=> 2-Oxoglutarate. Reaction R01197. No gene is listed for this step.
(9) 2-Oxoglutarate <=> Isocitrate. Isocitrate + NADP+ <=> 2-Oxoglutarate + CO2 + NADPH + H+ (R00267, EC 1.1.1.42). Catalysed by isocitrate dehydrogenase: AWL63_15275.
(10) Isocitrate <=> cis-Aconitate. Isocitrate <=> cis-Aconitate + H2O (R01900, EC 4.2.1.3). Catalysed by aconitate hydratase: AWL63_12120.
(11) cis-Aconitate <=> Citrate. Citrate <=> cis-Aconitate + H2O (R01325, EC 4.2.1.3). Catalysed by aconitate hydratase: AWL63_12120.
(12) Citrate <=> (3S)-Citryl-CoA. Reaction R01322. No gene is listed for this step.
(13) (3S)-Citryl-CoA <=> Oxaloacetate + Acetyl-CoA. Reaction R00354. No gene is listed for this step.

Xylene degradation, xylene => methylbenzoate (module M00537, partly present)
(1) p-Xylene <=> 4-Methylbenzyl alcohol. Reaction R05288. No gene is listed for this step.
(2) 4-Methylbenzyl alcohol <=> p-Tolualdehyde. 4-Methylbenzyl alcohol + NAD+ <=> p-Tolualdehyde + NADH + H+ (R05282, EC 1.1.1.90). Catalysed by aryl-alcohol dehydrogenase: AWL63_14365.
(3) p-Tolualdehyde <=> Toluate. p-Tolualdehyde + NADP+ + H2O <=> Toluate + NADPH + H+ (R05289, EC 1.2.1.28). Catalysed by benzaldehyde dehydrogenase (NAD): AWL63_23980, AWL63_24010.
(4) New starting compound: o-Xylene <=> 2-Methylbenzyl alcohol. Reaction R05442. No gene is listed for this step.
(5) 2-Methylbenzyl alcohol <=> 2-Methylbenzaldehyde. 2-Methylbenzyl alcohol + NAD+ <=> 2-Methylbenzaldehyde + NADH + H+ (R05348, EC 1.1.1.90). Catalysed by aryl-alcohol dehydrogenase: AWL63_14365.
(6) 2-Methylbenzaldehyde <=> o-Toluate. 2-Methylbenzaldehyde + NADP+ + H2O <=> o-Toluate + NADPH + H+ (R05663, EC 1.2.1.28). Catalysed by benzaldehyde dehydrogenase (NAD): AWL63_23980, AWL63_24010.
(7) New starting compound: m-Xylene <=> 3-Methylbenzyl alcohol. Reaction R05443. No gene is listed for this step.
(8) 3-Methylbenzyl alcohol <=> 3-Methylbenzaldehyde. 3-Methylbenzyl alcohol + NAD+ <=> 3-Methylbenzaldehyde + NADH + H+ (R05347, EC 1.1.1.90). Catalysed by aryl-alcohol dehydrogenase: AWL63_14365.
(9) 3-Methylbenzaldehyde <=> m-Methylbenzoate. 3-Methylbenzaldehyde + NADP+ + H2O <=> m-Methylbenzoate + NADPH + H+ (R05664, EC 1.2.1.28). Catalysed by benzaldehyde dehydrogenase (NAD): AWL63_23980, AWL63_24010.

Galacturonate degradation, bacteria, galacturonate => pyruvate + glyceraldehyde-3P (module M00631, partly present)
(1) D-Galacturonate <=> D-Tagaturonate (R01983, EC 5.3.1.12). Catalysed by glucuronate isomerase: AWL63_06020.
(2) D-Tagaturonate <=> D-Altronate. Reaction R02555. No gene is listed for this step.
(3) D-Altronate <=> 2-Dehydro-3-deoxy-D-gluconate. D-Altronate <=> 2-Dehydro-3-deoxy-D-gluconate + H2O (R01540, EC 4.2.1.7). Catalysed by altronate hydrolase: AWL63_06010.
(4) 2-Dehydro-3-deoxy-D-gluconate <=> 2-Dehydro-3-deoxy-6-phospho-D-gluconate. ATP + 2-Dehydro-3-deoxy-D-gluconate <=> ADP + 2-Dehydro-3-deoxy-6-phospho-D-gluconate (R01541, EC 2.7.1.45). Catalysed by 2-dehydro-3-deoxygluconokinase: AWL63_05930.
(5) 2-Dehydro-3-deoxy-6-phospho-D-gluconate <=> Pyruvate + D-Glyceraldehyde 3-phosphate. Reaction R05605 (AWL63_13755), as in step 4 of module M00008.

Toluene degradation, toluene => benzoate (module M00538, partly present)
(1) Toluene <=> Benzyl alcohol. Reaction R02550. No gene is listed for this step.
(2) Benzyl alcohol <=> Benzaldehyde. Benzyl alcohol + NAD+ <=> Benzaldehyde + NADH + H+ (R01763, EC 1.1.1.90). Catalysed by aryl-alcohol dehydrogenase: AWL63_14365.
(3) Benzaldehyde <=> Benzoate. Benzaldehyde + NAD+ + H2O <=> Benzoate + NADH + H+ (R01419, EC 1.2.1.28). Catalysed by benzaldehyde dehydrogenase (NAD): AWL63_23980, AWL63_24010.

Dimethylsulfoniopropionate (DMSP) degradation, demethylation pathway, DMSP => methanethiol (module M00990, partly present)
(1) S,S-Dimethyl-beta-propiothetin <=> 3-(Methylthio)propanoate. Reaction R10333. No gene is listed for this step.
(2) 3-(Methylthio)propanoate <=> 3-(Methylthio)propanoyl-CoA. ATP + 3-(Methylthio)propanoate + CoA <=> AMP + Diphosphate + 3-(Methylthio)propanoyl-CoA (R10820, EC 6.2.1.44). Catalysed by 3-(methylthio)propionyl---CoA ligase: AWL63_04340.
(3) 3-(Methylthio)propanoyl-CoA <=> 3-(Methylthio)acryloyl-CoA. 3-(Methylthio)propanoyl-CoA + Acceptor <=> 3-(Methylthio)acryloyl-CoA + Reduced acceptor (R11130, EC 1.3.99.41). Catalysed by 3-(methylsulfanyl)propanoyl-CoA dehydrogenase: AWL63_04235, AWL63_16355, AWL63_24095.
(4) 3-(Methylthio)acryloyl-CoA <=> Methanethiol + Acetaldehyde. Reaction R10936. No gene is listed for this step.

Further reactions
- Acetyl-CoA <=> Malonyl-CoA. ATP + Acetyl-CoA + HCO3- <=> ADP + Orthophosphate + Malonyl-CoA (R00742, EC 6.4.1.2). Catalysed by acetyl-CoA carboxylase, biotin carboxylase subunit: AWL63_07885; acetyl-CoA carboxylase carboxyl transferase subunit alpha: AWL63_13540; acetyl-CoA carboxylase carboxyl transferase subunit beta: AWL63_13410; acetyl-CoA carboxylase biotin carboxyl carrier protein: AWL63_07890.
- 3-Hydroxypropionyl-CoA <=> Propenoyl-CoA. 3-Hydroxypropionyl-CoA <=> Propenoyl-CoA + H2O (R03045, EC 4.2.1.17). Catalysed by enoyl-CoA hydratase: AWL63_13475.
- Propenoyl-CoA <=> Propanoyl-CoA. Propanoyl-CoA + NADP+ <=> Propenoyl-CoA + NADPH + H+ (R00919, EC 1.3.1.-). Catalysed by acrylyl-CoA reductase (NADPH): AWL63_23705.
- Propanoyl-CoA <=> (S)-Methylmalonyl-CoA. ATP + Propanoyl-CoA + HCO3- <=> ADP + Orthophosphate + (S)-Methylmalonyl-CoA (R01859, EC 6.4.1.3). Catalysed by propionyl-CoA carboxylase alpha subunit: AWL63_08735; propionyl-CoA carboxylase beta subunit: AWL63_08710.
- (S)-Methylmalonyl-CoA <=> (R)-Methylmalonyl-CoA. (R)-Methylmalonyl-CoA <=> (S)-Methylmalonyl-CoA (R02765, EC 5.1.99.1). Catalysed by methylmalonyl-CoA/ethylmalonyl-CoA epimerase: AWL63_08310, AWL63_13060.
- (R)-Methylmalonyl-CoA <=> Succinyl-CoA (R00833, EC 5.4.99.2). Catalysed by methylmalonyl-CoA mutase: AWL63_08715.
- Crotonoyl-CoA <=> (S)-3-Hydroxybutanoyl-CoA. (S)-3-Hydroxybutanoyl-CoA <=> Crotonoyl-CoA + H2O (R03026, EC 4.2.1.17). Catalysed by enoyl-CoA hydratase: AWL63_13475.
- (S)-3-Hydroxybutanoyl-CoA <=> Acetoacetyl-CoA. (S)-3-Hydroxybutanoyl-CoA + NAD+ <=> Acetoacetyl-CoA + NADH + H+ (R01975, EC 1.1.1.35). Catalysed by 3-hydroxyacyl-CoA dehydrogenase: AWL63_00460, AWL63_04175, AWL63_04265, AWL63_16360, AWL63_23835, AWL63_24090.
- Acetoacetyl-CoA <=> Acetyl-CoA. 2 Acetyl-CoA <=> CoA + Acetoacetyl-CoA (R00238, EC 2.3.1.16, 2.3.1.9). Catalysed by acetyl-CoA C-acetyltransferase: AWL63_00520, AWL63_03460, AWL63_03485, AWL63_04155, AWL63_04215, AWL63_04345, AWL63_05325, AWL63_12035, AWL63_19840, AWL63_23750, AWL63_23850; acetyl-CoA acyltransferase: AWL63_03460, AWL63_04215, AWL63_16365, AWL63_24085.
- 2-Hydroxymuconate <=> gamma-Oxalocrotonate (R03966, EC 5.3.2.6). Catalysed by 4-oxalocrotonate tautomerase: AWL63_02455, AWL63_23935.
- 2-Hydroxy-2,4-pentadienoate <=> 4-Hydroxy-2-oxopentanoate. 2-Hydroxy-2,4-pentadienoate + H2O <=> 4-Hydroxy-2-oxopentanoate (R02601, EC 4.2.1.80). Catalysed by 2-keto-4-pentenoate hydratase: AWL63_09810, AWL63_19825, AWL63_23950.
- 4-Hydroxy-2-oxopentanoate <=> Pyruvate + Acetaldehyde. Acetaldehyde + Pyruvate <=> 4-Hydroxy-2-oxopentanoate (R00750, EC 4.1.3.39). Catalysed by 4-hydroxy 2-oxovalerate aldolase: AWL63_19815.
- Acetaldehyde <=> Acetyl-CoA. Acetaldehyde + CoA + NAD+ <=> Acetyl-CoA + NADH + H+ (R00228, EC 1.2.1.10). Catalysed by acetaldehyde dehydrogenase: AWL63_19820.
- 2-Hydroxy-5-methyl-cis,cis-muconate <=> 2-Oxo-5-methyl-cis-muconate (R05389, EC 5.3.2.6). Catalysed by 4-oxalocrotonate tautomerase: AWL63_02455, AWL63_23935.
- Acetoacetyl-CoA <=> (R)-3-Hydroxybutanoyl-CoA. (R)-3-Hydroxybutanoyl-CoA + NADP+ <=> Acetoacetyl-CoA + NADPH + H+ (R01977, EC 1.1.1.36). Catalysed by acetoacetyl-CoA reductase: AWL63_03310, AWL63_05510.
- (2S)-Ethylmalonyl-CoA <=> (2R)-Ethylmalonyl-CoA (R09979, EC 5.1.99.1). Catalysed by methylmalonyl-CoA/ethylmalonyl-CoA epimerase: AWL63_08310, AWL63_13060.
- Oxaloacetate + Acetyl-CoA <=> Citrate. Citrate + CoA <=> Acetyl-CoA + H2O + Oxaloacetate (R00351, EC 2.3.3.1, 2.3.3.5). Catalysed by citrate synthase: gltA (AWL63_21200); 2-methylcitrate synthase: AWL63_20180.
- Isocitrate <=> Oxalosuccinate. Isocitrate + NADP+ <=> Oxalosuccinate + NADPH + H+ (R01899, EC 1.1.1.42). Catalysed by isocitrate dehydrogenase: AWL63_15275.
- Oxalosuccinate <=> 2-Oxoglutarate. Oxalosuccinate <=> 2-Oxoglutarate + CO2 (R00268, EC 1.1.1.42). Catalysed by isocitrate dehydrogenase: AWL63_15275.
- 2-Oxoglutarate <=> L-Glutamate. L-Glutamate + NADP+ + H2O <=> 2-Oxoglutarate + Ammonia + NADPH + H+ (R00248, EC 1.4.1.13). Catalysed by glutamate synthase (NADPH) large chain: AWL63_03970; glutamate synthase (NADPH) small chain: AWL63_03985.
- 5-Oxopentanoate <=> Glutarate. 5-Oxopentanoate + NAD+ + H2O <=> Glutarate + NADH + H+ (R02401, EC 1.2.1.20). Catalysed by succinate-semialdehyde dehydrogenase / glutarate-semialdehyde dehydrogenase: gabD (AWL63_01825), AWL63_03405, gabD (AWL63_15605), AWL63_23070.
- Glutaryl-CoA <=> Crotonoyl-CoA. Glutaryl-CoA + Electron-transferring flavoprotein <=> Crotonoyl-CoA + Reduced electron-transferring flavoprotein + CO2 (R02488, EC 1.3.8.6). Catalysed by glutaryl-CoA dehydrogenase: AWL63_12595.
- L-Lysine <=> D-Lysine (R00460, EC 5.1.1.10). Catalysed by amino-acid racemase: AWL63_19380.
- Glycine <=> L-Serine. 5,10-Methylenetetrahydrofolate + Glycine + H2O <=> Tetrahydrofolate + L-Serine (R00945, EC 2.1.2.1). Catalysed by glycine hydroxymethyltransferase: glyA (AWL63_01315).
- Hydroxypyruvate <=> D-Glycerate. D-Glycerate + NAD+ <=> Hydroxypyruvate + NADH + H+ (R01388, EC 1.1.1.26). Catalysed by glyoxylate reductase: AWL63_18010.
- 2-Phospho-D-glycerate <=> Phosphoenolpyruvate. 2-Phospho-D-glycerate <=> Phosphoenolpyruvate + H2O (R00658, EC 4.2.1.11). Catalysed by enolase 1/2/3: eno (AWL63_13265).
- trans-Cinnamate <=> cis-3-(3-Carboxyethenyl)-3,5-cyclohexadiene-1,2-diol. trans-Cinnamate + Oxygen + NADH + H+ <=> cis-3-(3-Carboxyethenyl)-3,5-cyclohexadiene-1,2-diol + NAD+ (R06783, EC 1.14.12.19). Catalysed by 3-phenylpropionate/trans-cinnamate dioxygenase ferredoxin reductase component: AWL63_12555, AWL63_16130.
- 2-(1,2-Epoxy-1,2-dihydrophenyl)acetyl-CoA <=> 2-Oxepin-2(3H)-ylideneacetyl-CoA (R09837, EC 5.3.3.18). Catalysed by 2-(1,2-epoxy-1,2-dihydrophenyl)acetyl-CoA isomerase: AWL63_00590, AWL63_03465, AWL63_04260.
- 3-Oxo-5,6-dehydrosuberyl-CoA <=> 5-Carboxy-2-pentenoyl-CoA. 3-Oxo-5,6-dehydrosuberyl-CoA + CoA <=> 5-Carboxy-2-pentenoyl-CoA + Acetyl-CoA (R09839, EC 2.3.1.223). Catalysed by 2-(1,2-epoxy-1,2-dihydrophenyl)acetyl-CoA isomerase: AWL63_00590, AWL63_03465, AWL63_04260.
- 5-Carboxy-2-pentenoyl-CoA <=> (3S)-3-Hydroxyadipyl-CoA. 5-Carboxy-2-pentenoyl-CoA + H2O <=> (3S)-3-Hydroxyadipyl-CoA (R06942, EC 4.2.1.17). Catalysed by enoyl-CoA hydratase: AWL63_13475.
- (3S)-3-Hydroxyadipyl-CoA <=> 3-Oxoadipyl-CoA. (3S)-3-Hydroxyadipyl-CoA + NAD+ <=> 3-Oxoadipyl-CoA + NADH + H+ (R06941, EC 1.1.1.157). Catalysed by 3-hydroxybutyryl-CoA dehydrogenase: AWL63_03925, AWL63_24015.
- 3-Oxoadipyl-CoA <=> Succinyl-CoA. Succinyl-CoA + Acetyl-CoA <=> CoA + 3-Oxoadipyl-CoA (R00829, EC 2.3.1.16, 2.3.1.174). Catalysed by acetyl-CoA acyltransferase: AWL63_03460, AWL63_04215, AWL63_16365, AWL63_24085; 3-oxoadipyl-CoA thiolase: AWL63_04250.
- Acetate <=> Acetyl-CoA. ATP + Acetate + CoA <=> AMP + Diphosphate + Acetyl-CoA (R00235, EC 6.2.1.1). Catalysed by acetyl-CoA synthetase: AWL63_13050.
- 10-Formyltetrahydrofolate <=> 5,10-Methenyltetrahydrofolate. 5,10-Methenyltetrahydrofolate + H2O <=> 10-Formyltetrahydrofolate + H+ (R01655, EC 3.5.4.9). Catalysed by methylenetetrahydrofolate dehydrogenase (NADP+) / methenyltetrahydrofolate cyclohydrolase: AWL63_01435, AWL63_10490.
- 5,10-Methenyltetrahydrofolate <=> 5,10-Methylenetetrahydrofolate. 5,10-Methylenetetrahydrofolate + NADP+ <=> 5,10-Methenyltetrahydrofolate + NADPH (R01220, EC 1.5.1.5). Catalysed by methylenetetrahydrofolate dehydrogenase (NADP+) / methenyltetrahydrofolate cyclohydrolase: AWL63_01435, AWL63_10490.
- 5,10-Methylenetetrahydrofolate <=> 5-Methyltetrahydrofolate. 5-Methyltetrahydrofolate + NAD+ <=> 5,10-Methylenetetrahydrofolate + NADH + H+ (R07168, EC 1.5.1.54). Catalysed by methylenetetrahydrofolate reductase (NADH): AWL63_01555, AWL63_05365, AWL63_20145.
- Naphthalene <=> cis-1,2-Dihydronaphthalene-1,2-diol. Naphthalene + Oxygen + NADH + H+ <=> cis-1,2-Dihydronaphthalene-1,2-diol + NAD+ (R02968, EC 1.14.12.12). Catalysed by naphthalene 1,2-dioxygenase ferredoxin component: AWL63_16080.
- Maleamate <=> Maleic acid. Maleic acid + Ammonia <=> Maleamate + H2O (R03540, EC 3.5.1.107). Catalysed by maleamate amidohydrolase: AWL63_15740.
- (2R)-3-Sulfolactate <=> 3-Sulfopyruvate. (2R)-3-Sulfolactate + NAD+ <=> 3-Sulfopyruvate + NADH + H+ (R07136, EC 1.1.1.37). Catalysed by malate dehydrogenase: AWL63_01975.
- L-Aspartate <=> 4-Phospho-L-aspartate. ATP + L-Aspartate <=> ADP + 4-Phospho-L-aspartate (R00480, EC 2.7.2.4). Catalysed by aspartate kinase: AWL63_01090.
- 4-Phospho-L-aspartate <=> L-Aspartate 4-semialdehyde. L-Aspartate 4-semialdehyde + Orthophosphate + NADP+ <=> 4-Phospho-L-aspartate + NADPH + H+ (R02291, EC 1.2.1.11). Catalysed by aspartate-semialdehyde dehydrogenase: AWL63_09580, AWL63_17470.
- 2-Hydroxy-5-carboxymethylmuconate semialdehyde <=> 5-Carboxymethyl-2-hydroxymuconate. 2-Hydroxy-5-carboxymethylmuconate semialdehyde + NAD+ + H2O <=> 5-Carboxymethyl-2-hydroxymuconate + NADH + H+ (R04418, EC 1.1.1.312). Catalysed by 2-hydroxy-4-carboxymuconate semialdehyde hemiacetal dehydrogenase: AWL63_08160.
- p-Cumate <=> cis-2,3-Dihydroxy-2,3-dihydro-p-cumate. p-Cumate + Oxygen + NADH + H+ <=> cis-2,3-Dihydroxy-2,3-dihydro-p-cumate + NAD+ (R05247, EC 1.14.12.25). Catalysed by p-cumate 2,3-dioxygenase subunit alpha: AWL63_19965; p-cumate 2,3-dioxygenase subunit beta: AWL63_19960.
- Cyclohexane-1-carboxylate <=> Cyclohexane-1-carbonyl-CoA. Cyclohexane-1-carboxylate + CoA + ATP <=> Cyclohexane-1-carbonyl-CoA + AMP + Diphosphate (R05620, EC 6.2.1.-). Catalysed by cyclohexanecarboxylate-CoA ligase: AWL63_00465.
- 2-Hydroxycyclohexane-1-carbonyl-CoA <=> 2-Oxocyclohexane-1-carbonyl-CoA. 2-Hydroxycyclohexane-1-carbonyl-CoA + NAD+ <=> 2-Oxocyclohexane-1-carbonyl-CoA + NADH + H+ (R05582, EC 1.1.1.-). Catalysed by 2-hydroxycyclohexanecarboxyl-CoA dehydrogenase: AWL63_19940, AWL63_19975.
- 3-Oxopropanoate <=> Acetyl-CoA. 3-Oxopropanoate + CoA + NAD+ <=> Acetyl-CoA + CO2 + NADH + H+ (R00705, EC 1.2.1.18, 1.2.1.27). Catalysed by malonate-semialdehyde dehydrogenase (acetylating) / methylmalonate-semialdehyde dehydrogenase: AWL63_13495.
- 3-Oxopropanoate <=> Acetyl-CoA. 3-Oxopropanoate + CoA + NADP+ <=> Acetyl-CoA + CO2 + NADPH + H+ (R00706, EC 1.2.1.18). Catalysed by malonate-semialdehyde dehydrogenase (acetylating) / methylmalonate-semialdehyde dehydrogenase: AWL63_13495.
- Oxaloacetate <=> Phosphoenolpyruvate. ATP + Oxaloacetate <=> ADP + Phosphoenolpyruvate + CO2 (R00341, EC 4.1.1.49). Catalysed by phosphoenolpyruvate carboxykinase (ATP): AWL63_14340.
- Salicylate <=> 2,5-Dihydroxybenzoate. Salicylate + NADH + Oxygen + H+ <=> 2,5-Dihydroxybenzoate + NAD+ + H2O (R07709, EC 1.14.13.172). Catalysed by naphthalene 1,2-dioxygenase ferredoxin component: AWL63_16080.
- Salicylate <=> 2,5-Dihydroxybenzoate. Salicylate + NADPH + Oxygen + H+ <=> 2,5-Dihydroxybenzoate + NADP+ + H2O (R07710, EC 1.14.13.172). Catalysed by naphthalene 1,2-dioxygenase ferredoxin component: AWL63_16080.
- Acetate <=> Acetyl-CoA. ATP + Acetate + CoA <=> ADP + Acetyl-CoA + Orthophosphate (R00229, EC 6.2.1.13). Catalysed by acetate---CoA ligase (ADP-forming): AWL63_04300, AWL63_04675.
- Acetaldehyde <=> Acetate. Acetaldehyde + NADP+ + H2O <=> Acetate + NADPH + H+ (R00711, EC 1.2.1.-). Catalysed by aldehyde dehydrogenase: AWL63_11000.
- Glycolate <=> Glyoxylate. Glycolate + NAD+ <=> Glyoxylate + NADH + H+ (R00717, EC 1.1.1.26). Catalysed by glyoxylate reductase: AWL63_18010.
- Succinate <=> Succinyl-CoA. Succinyl-CoA + Acetate <=> Acetyl-CoA + Succinate (R10343, EC 2.8.3.18). Catalysed by succinyl-CoA:acetate CoA-transferase: AWL63_05380, AWL63_23025.
- Fumarate + Acetoacetate <=> 4-Fumarylacetoacetate. Acetoacetate + Fumarate <=> 4-Fumarylacetoacetate + H2O (R01364, EC 3.7.1.2). Catalysed by fumarylacetoacetase: AWL63_03520, AWL63_14460; fumarylacetoacetate (FAA) hydrolase: AWL63_02810, AWL63_10275, AWL63_13045.
- (S)-Malate <=> Glyoxylate. (S)-Malate + CoA <=> Acetyl-CoA + H2O + Glyoxylate (R00472, EC 2.3.3.9). Catalysed by malate synthase: AWL63_00010.
- Pyruvate <=> Phosphoenolpyruvate. ATP + Pyruvate <=> ADP + Phosphoenolpyruvate (R00200, EC 2.7.1.40). Catalysed by pyruvate kinase: AWL63_02150.
- Phosphonoacetaldehyde <=> Acetaldehyde. Phosphonoacetaldehyde + H2O <=> Acetaldehyde + Orthophosphate (R00747, EC 3.11.1.1). Catalysed by phosphonoacetaldehyde hydrolase: AWL63_08340.
- Pyruvate <=> Acetyl-CoA. Pyruvate + CoA + NAD+ <=> Acetyl-CoA + CO2 + NADH + H+ (R00209, EC 1.2.1.104). Catalysed by pyruvate dehydrogenase E1 component subunit alpha: AWL63_13950, AWL63_20105; pyruvate dehydrogenase E1 component subunit beta: AWL63_13955; dihydrolipoyl dehydrogenase: AWL63_01955, AWL63_12505; pyruvate dehydrogenase E2 component (dihydrolipoyllysine-residue acetyltransferase): AWL63_12490.
- Succinate semialdehyde <=> Succinate. Succinate semialdehyde + NAD+ + H2O <=> Succinate + NADH + H+ (R00713, EC 1.2.1.16). Catalysed by succinate-semialdehyde dehydrogenase / glutarate-semialdehyde dehydrogenase: gabD, AWL63_03405, AWL63_23070.
- Succinate semialdehyde <=> Succinate. Succinate semialdehyde + NADP+ + H2O <=> Succinate + NADPH + H+ (R00714, EC 1.2.1.16, 1.2.1.79). Catalysed by succinate-semialdehyde dehydrogenase / glutarate-semialdehyde dehydrogenase: gabD, AWL63_03405, AWL63_23070.
- (S)-3-Hydroxybutanoyl-CoA <=> Acetoacetyl-CoA. (S)-3-Hydroxybutanoyl-CoA + NADP+ <=> Acetoacetyl-CoA + NADPH + H+ (R01976, EC 1.1.1.157). Catalysed by 3-hydroxybutyryl-CoA dehydrogenase: AWL63_03925, AWL63_24015.
- L-Glutamate <=> L-Glutamine. 2 L-Glutamate + NADP+ <=> L-Glutamine + 2-Oxoglutarate + NADPH + H+ (R00114, EC 1.4.1.13). Catalysed by glutamate synthase (NADPH) large chain: AWL63_03970; glutamate synthase (NADPH) small chain: AWL63_03985.
- L-Glutamate <=> 2-Oxoglutarate. L-Glutamate + NAD+ + H2O <=> 2-Oxoglutarate + Ammonia + NADH + H+ (R00243, EC 1.4.1.2). Catalysed by glutamate dehydrogenase: AWL63_22560.
- 2-Oxoglutarate <=> Succinyl-CoA. 2-Oxoglutarate + CoA + NAD+ <=> Succinyl-CoA + CO2 + NADH + H+ (R08549, EC 1.2.1.105). Catalysed by 2-oxoglutarate dehydrogenase E1 component: sucA (AWL63_01965); dihydrolipoyl dehydrogenase: AWL63_01955, AWL63_12505; 2-oxoglutarate dehydrogenase E2 component (dihydrolipoamide succinyltransferase): AWL63_01960.
- L-Glutamate <=> L-Glutamyl-tRNA(Glu). tRNA(Glu) + L-Glutamate + ATP <=> L-Glutamyl-tRNA(Glu) + Diphosphate + AMP (R05578, EC 6.1.1.17). Catalysed by glutamyl-tRNA synthetase: AWL63_05650, AWL63_21195.
- 5-Aminolevulinate <=> Porphobilinogen. 2 5-Aminolevulinate <=> Porphobilinogen + 2 H2O (R00036, EC 4.2.1.24). Catalysed by porphobilinogen synthase: AWL63_20715.
- Porphobilinogen <=> Hydroxymethylbilane. 4 Porphobilinogen + H2O <=> Hydroxymethylbilane + 4 Ammonia (R00084, EC 2.5.1.61). Catalysed by hydroxymethylbilane synthase: AWL63_05840.
- Hydroxymethylbilane <=> Uroporphyrinogen III. Hydroxymethylbilane <=> Uroporphyrinogen III + H2O (R03165, EC 4.2.1.75). Catalysed by uroporphyrinogen-III synthase: AWL63_05845.
- Uroporphyrinogen III <=> Precorrin 2. 2 S-Adenosyl-L-methionine + Uroporphyrinogen III <=> 2 S-Adenosyl-L-homocysteine + Precorrin 2 (R03194, EC 2.1.1.107). Catalysed by uroporphyrin-III C-methyltransferase / precorrin-2 dehydrogenase / sirohydrochlorin ferrochelatase: AWL63_02690; uroporphyrin-III C-methyltransferase: AWL63_07460, AWL63_14895, AWL63_20780.
- Precorrin 2 <=> Sirohydrochlorin. Precorrin 2 + NAD+ <=> Sirohydrochlorin + NADH + H+ (R03947, EC 1.3.1.76). Catalysed by uroporphyrin-III C-methyltransferase / precorrin-2 dehydrogenase / sirohydrochlorin ferrochelatase: AWL63_02690.
- Isocitrate <=> Glyoxylate. Isocitrate <=> Succinate + Glyoxylate (R00479, EC 4.1.3.1). Catalysed by isocitrate/methylisocitrate lyase: AWL63_04395.
- 3-Phospho-D-glycerate <=> 3-Phosphonooxypyruvate. 3-Phospho-D-glycerate + NAD+ <=> 3-Phosphonooxypyruvate + NADH + H+ (R01513, EC 1.1.1.95). Catalysed by D-3-phosphoglycerate dehydrogenase / 2-oxoglutarate reductase: AWL63_00905.
- D-Fructose 6-phosphate <=> D-Erythrose 4-phosphate. D-Fructose 6-phosphate + Orthophosphate <=> Acetyl phosphate + D-Erythrose 4-phosphate + H2O (R00761, EC 4.1.2.22). Catalysed by xylulose-5-phosphate/fructose-6-phosphate phosphoketolase: AWL63_00155, AWL63_10980, AWL63_22885.
- D-Ribose 5-phosphate <=> 5-Phospho-alpha-D-ribose 1-diphosphate. ATP + D-Ribose 5-phosphate <=> AMP + 5-Phospho-alpha-D-ribose 1-diphosphate (R01049, EC 2.7.6.1). Catalysed by ribose-phosphate pyrophosphokinase: AWL63_05660.
- L-Serine <=> O-Acetyl-L-serine. L-Serine + Acetyl-CoA <=> O-Acetyl-L-serine + CoA (R00586, EC 2.3.1.30). Catalysed by serine O-acetyltransferase: AWL63_16480, AWL63_17375, AWL63_21070.
- Hydrogen sulfide + O-Acetyl-L-serine <=> Acetate + L-Cysteine. O-Acetyl-L-serine + Hydrogen sulfide <=> L-Cysteine + Acetate (R00897, EC 2.5.1.47). Catalysed by cysteine synthase: AWL63_11800, AWL63_13940, AWL63_15050.
- L-Serine <=> 5,10-Methylenetetrahydromethanopterin. L-Serine + 5,6,7,8-Tetrahydromethanopterin <=> 5,10-Methylenetetrahydromethanopterin + Glycine + H2O (R09099, EC 2.1.2.1). Catalysed by glycine hydroxymethyltransferase: glyA.
- 2-Phospho-D-glycerate <=> 3-Phospho-D-glycerate (R01518, EC 5.4.2.11). Catalysed by 2,3-bisphosphoglycerate-dependent phosphoglycerate mutase: gpmA (AWL63_06450); 2,3-bisphosphoglycerate-dependent phosphoglycerate mutase: AWL63_07510.
- alpha-D-Glucose 6-phosphate <=> beta-D-Fructose 6-phosphate (R02740, EC 5.3.1.9). Catalysed by glucose-6-phosphate isomerase: AWL63_01220.
- Homogentisate <=> 4-Maleylacetoacetate. Homogentisate + Oxygen <=> 4-Maleylacetoacetate (R02519, EC 1.13.11.5). Catalysed by homogentisate 1,2-dioxygenase: AWL63_11390.
- 4-Maleylacetoacetate <=> 4-Fumarylacetoacetate (R03181, EC 5.2.1.2). Catalysed by maleylacetoacetate isomerase: AWL63_03525, AWL63_15980.
- 2,5-Dihydroxybenzoate <=> Maleylpyruvate. 2,5-Dihydroxybenzoate + Oxygen <=> Maleylpyruvate (R02656, EC 1.13.11.4). Catalysed by gentisate 1,2-dioxygenase: AWL63_15990.
- 3-Fumarylpyruvate <=> Fumarate + Pyruvate. 3-Fumarylpyruvate + H2O <=> Fumarate + Pyruvate (R01085, EC 3.7.1.20). Catalysed by fumarylpyruvate hydrolase: AWL63_15985.
- 3,4-Dihydroxybenzoate <=> 4-Carboxy-2-hydroxymuconate semialdehyde. 3,4-Dihydroxybenzoate + Oxygen <=> 4-Carboxy-2-hydroxymuconate semialdehyde (R01632, EC 1.13.11.8). Catalysed by protocatechuate 4,5-dioxygenase, alpha chain: AWL63_08170; protocatechuate 4,5-dioxygenase, beta chain: AWL63_08165.
- 4-Hydroxybenzoate <=> 3,4-Dihydroxybenzoate. 4-Hydroxybenzoate + Oxygen + NADPH + H+ <=> 3,4-Dihydroxybenzoate + NADP+ + H2O (R01298, EC 1.14.13.2). Catalysed by p-hydroxybenzoate 3-monooxygenase: AWL63_08150.
